A KEGG organism pathway
Organism: Agarivorans sp. Z349TD_7 (Prokaryotes > Bacteria > other Gammaproteobacteria > Agarivorans)
Genes are placed on KEGG's reference pathway by orthology. The organism may not use every step.
Only part of this genome's gene assignments is listed here.

[Reactions]
  O-Phospho-4-hydroxy-L-threonine => 2-Amino-3-oxo-4-phosphonooxybutyrate. O-Phospho-4-hydroxy-L-threonine + NAD+ <=> 2-Amino-3-oxo-4-phosphonooxybutyrate + NADH + H+ (R05681, EC 1.1.1.262). Catalysed by 4-hydroxythreonine-4-phosphate dehydrogenase: pdxA (ACRRSZ_10950).
  2-Amino-3-oxo-4-phosphonooxybutyrate => 3-Amino-2-oxopropyl phosphate. 2-Amino-3-oxo-4-phosphonooxybutyrate <=> 3-Amino-2-oxopropyl phosphate + CO2 (R07406, EC 1.1.1.262). Catalysed by 4-hydroxythreonine-4-phosphate dehydrogenase: pdxA.

Name of this pathway: Vitamin B6 metabolism - Agarivorans sp. Z349TD_7
KEGG pathway agaz00750
Class: Metabolism > Metabolism of cofactors and vitamins
